blankName (SysBioChalmers/Yarrowia_Multifactor): genome-scale metabolic model of Yarrowia lipolytica CLIB122
File eciYali_stage1.yml in the GitHub repository SysBioChalmers/Yarrowia_Multifactor.

The model has 3963 reactions, 2582 metabolites and 904 genes. Metabolites by compartment: cytoplasm 1473, mitochondrion 283, extracellular 160, peroxisome 126, endoplasmic reticulum membrane 110, endoplasmic reticulum 87, lipid particle 86, Golgi 61, cell envelope 53, mitochondrial membrane 47, nucleus 45, vacuole 18, vacuolar membrane 17, Golgi membrane 16.

Subsystems (reactions, genes):
- Reactions with no subsystem: 999, 893
- Transport, extracellular: 246, 0
- Transport, mitochondrion: 157, 0
- Exchange: 151, 1
- Purine metabolism: 134, 56
- Fatty acid degradation: 127, 16
- Transport, ER membrane: 108, 0
- Pyrimidine metabolism: 105, 31
- Sphingolipid metabolism: 89, 11
- Transport, ER to Golgi: 80, 0
- Inositol phosphate metabolism: 79, 27
- Transport, peroxisome: 74, 0
- Alkane metabolism: 71, 15
- Glycerophospholipid metabolism: 68, 28
- Transport, nucleus: 60, 0
- Transport, lipid particle: 56, 0
- Terpenoid backbone biosynthesis: 55, 9
- Steroid biosynthesis: 54, 18
- Fatty acid elongation: 48, 13
- Transport, ER membrane to lipid particle: 48, 0
- Arginine and proline metabolism: 47, 28
- Fatty acid metabolism: 44, 15
- Glycolysis/Gluconeogenesis: 42, 27
- Transport, envelope: 42, 0
- Glycerolipid metabolism: 41, 25
- Transport, ER: 40, 0
- Glycine, serine and threonine metabolism: 39, 23
- Phenylalanine, tyrosine and tryptophan biosynthesis: 38, 18
- Valine, leucine and isoleucine biosynthesis: 31, 13
- Glyoxylate and dicarboxylate metabolism: 30, 16
- One carbon pool by folate: 29, 11
- Aminoacyl-tRNA biosynthesis: 29, 26
- Nicotinate and nicotinamide metabolism: 28, 15
- Citrate cycle (TCA cycle): 27, 22
- Cysteine and methionine metabolism: 26, 19
- Fatty acid biosynthesis: 25, 9
- Transport, vacuole: 24, 3
- Pentose and glucuronate interconversions: 23, 14
- Amino sugar and nucleotide sugar metabolism: 22, 16
- Alanine, aspartate and glutamate metabolism: 22, 10
- Transport, ER membrane to cell envelope: 22, 0
- Pyruvate metabolism: 20, 15
- Model specific: 19, 0
- Pentose phosphate pathway: 18, 11
- Lysine biosynthesis: 18, 10
- Transport, mitochondrial membrane: 18, 0
- Folate biosynthesis: 17, 9
- Starch and sucrose metabolism: 17, 19
- Glutathione metabolism: 17, 11
- Glycosylphosphatidylinositol (GPI)-anchor biosynthesis: 16, 9
- Fructose and mannose metabolism: 16, 10
- Transport, vacuolar membrane: 14, 0
- Transport, ER membrane to vacuolar membrane: 14, 0
- Methane metabolism: 14, 12
- Porphyrin and chlorophyll metabolism: 13, 14
- Oxidative phosphorylation: 13, 41
- Tryptophan metabolism: 12, 8
- Pantothenate and CoA biosynthesis: 12, 11
- Transport, Golgi membrane: 12, 0
- Transport, mitochondrion to mitochondrial membrane: 12, 0
- Arachidonic acid metabolism: 12, 1
- Riboflavin metabolism: 11, 9
- Ubiquinone and other terpenoid-quinone biosynthesis: 11, 10
- Transport, Golgi: 10, 0
- N-Glycan biosynthesis: 10, 10
- Histidine metabolism: 10, 8
- Galactose metabolism: 9, 5
- Thiamine metabolism: 9, 4
- Transport, ER membrane to Golgi membrane: 9, 0
- Sulfur metabolism: 8, 10
- Transport, ER membrane to mitochondrial membrane: 8, 0
- Vitamin B6 metabolism: 7, 3
- Transport, ER to ER membrane: 7, 0
- Propanoate metabolism: 6, 5
- Biotin metabolism: 6, 3
- Valine, leucine and isoleucine degradation: 6, 6
- Nitrogen metabolism: 5, 0
- Synthesis and degradation of ketone bodies: 5, 2
- ATPase: 4, 14
- beta-Alanine metabolism: 4, 4
- Thioredoxin: 4, 5
- Exchange and demand reactions: 4, 0
- Lysine degradation: 4, 3
- Butanoate metabolism: 3, 3
- Phenylalanine metabolism: 3, 3
- Fatty acid desaturation: 2, 1
- Transport, ER membrane to nucleus: 2, 0
- C5-branched dibasic acid metabolism: 2, 2
- Carbon metabolism: 2, 1
- Transport between pe and c: 2, 0
- Taurine and hypotaurine metabolism: 1, 1
- Polyprenyl biosynthesis: 1, 1
- Transport, golgi: 1, 0
- Maintenance: 1, 1
- Diphtamide biosynthesis: 1, 1
- Cysteine and methionine metabolism, one carbon pool by folate: 1, 1

Biomass reaction biomass pseudoreaction: 24.3031 ATP + protein + lipids + carbohydrate + DNA + RNA + ion + 24.3031 H2O => 24.3031 H+_p+1 + biomass + 24.3031 ADP + 24.3031 phosphate